De Novo Triacylglycerol Biosynthesis TG(16:0/16:0/16:0) (SMP0095942, PW096965)

Organism: Drosophila melanogaster
Category: Metabolic

Description
A triglyceride (TG, triacylglycerol, TAG, or triacylglyceride) is an ester derived from glycerol and three fatty acids. Triglycerides are the main constituents of body fat in humans and other animals, as well as vegetable fat (Wikipedia). De novo biosynthesis of triglycerides is also known as the phosphatidic acid pathway. All membrane-localized enzymes are coloured dark green in the image. First, dihydroxyacetone phosphate (or glycerone phosphate) from glycolysis is used by the cytoplasmic enzyme glycerol-3-phosphate dehydrogenase [NAD(+)] to synthesize sn-glycerol 3-phosphate. Second, the mitochondrial outer membrane enzyme glycerol-3-phosphate acyltransferase esterifies an acyl-group to the sn-1 position of sn-glycerol 3-phosphate to form 1-acyl-sn-glycerol 3-phosphate (lysophosphatidic acid or LPA). The next three steps are localized to the endoplasmic reticulum membrane. The enzyme 1-acyl-sn-glycerol-3-phosphate acyltransferase converts LPA into phosphatidic acid (1,2-diacyl-sn-glycerol 3-phosphate) by esterifying an acyl-group to the sn-2 position of the glycerol backbone. Next, phosphatidate phosphatase catalyzes the conversion of phosphatidic acid into diacylglycerol. Last, the enzyme diacylglycerol O-acyltransferase synthesizes triacylglycerol from diacylglycerol and a fatty acyl-CoA.

Reactions
1. NADH + Dihydroxyacetone phosphate + Hydrogen Ion => NAD + Glycerol 3-phosphate; enzyme: Glycerol-3-phosphate dehydrogenase [NAD(+)], cytoplasmic (Gpdh)
2. Palmityl-CoA + Glycerol 3-phosphate => Coenzyme A + LPA(16:0/0:0); enzyme: BcDNA.GH07066 (mino)
3. Transport: LPA(16:0/0:0) [Mitochondrial Outer Membrane] => LPA(16:0/0:0) [Endoplasmic Reticulum Membrane]
4. Palmityl-CoA + LPA(16:0/0:0) => Coenzyme A + PA(16:0/16:0); enzyme: 1-acyl-sn-glycerol-3-phosphate acyltransferase (Agpat1)
5. Water + PA(16:0/16:0) => DG(16:0/16:0/0:0) + Phosphate; enzyme: Phosphatidate phosphatase (wun)
6. Palmityl-CoA + DG(16:0/16:0/0:0) => Coenzyme A + TG(16:0/16:0/16:0); enzyme: O-acyltransferase (CG8112)

Linked pathways
Glycolysis via Dihydroxyacetone phosphate

Proteins
Putative phosphatidate phosphatase (wun, Q9V576); BcDNA.GH07066 (mino, Q9Y137); O-acyltransferase (CG8112, Q8MYW9); 1-acyl-sn-glycerol-3-phosphate acyltransferase (Agpat1, Q9VYJ4); Glycerol-3-phosphate dehydrogenase [NAD(+)], cytoplasmic (Gpdh, Q9VML0)

Metabolites
Coenzyme A; DG(16:0/16:0/0:0); Dihydroxyacetone phosphate; Glycerol 3-phosphate; Hydrogen Ion; LPA(16:0/0:0); NAD; NADH; PA(16:0/16:0); Palmityl-CoA; Phosphate; TG(16:0/16:0/16:0); Water